One subsystem of AGORA2 Escherichia coli 2872000, a genome-scale metabolic model of Escherichia coli 2872000, version 2.01: 9 reactions and 16 genes.

1. 3, 4-Dihydroxyphenylethyleneglycol:NAD+ Oxidoreductase, EC 1.1.1.1
   3,4-Dihydroxymandelaldehyde + H+ + NADH <-> 3,4-Dihydroxyphenylethyleneglycol + NAD+  (cytosol)
   Genes: EC2872000_RS21030 or EC2872000_RS08630 or WP_001058802.1 or EC2872000_RS24510 or WP_000737356.1 or EC2872000_RS07600

2. Arogenate dehydrogenase (NAD+), EC 1.3.1.43
   L-Arogenate + NAD+ <-> CO2 + NADH + L-tyrosine  (cytosol)
   Genes: 1116033.3.2994_10_23.peg

3. 2-iminoacetate synthase
   S-Adenosyl-L-methionine + NADPH + L-tyrosine <-> 5-Deoxyadenosine + H+ + Iminoglycine + L-methionine + NADP+ + p-Cresol  (cytosol)
   Genes: 1116033.3.4566.peg

4. Tyrosine Transaminase, EC 2.6.1.1, 2.6.1.5, 2.6.1.57, 2.6.1.9
   2-Oxoglutarate + L-tyrosine <-> 3-(4-hydroxyphenyl)pyruvate + L-glutamate  (cytosol)
   Genes: 1116033.3.1101_21.peg or 1116033.3.2313_20.peg or 1116033.3.4634_16.peg or 1116033.3.4973_21.peg

5. 4-Hydroxyphenylpyruvate:Oxygen Oxidoreductase, EC 1.13.11.27
   3-(4-hydroxyphenyl)pyruvate + O2 -> CO2 + homogentisate  (cytosol)
   Genes: EC2872000_RS24195 or EC2872000_RS24195

6. 4-Hydroxyphenylpyruvate:oxygen oxidoreductase (decarboxylating)
   2 3-(4-hydroxyphenyl)pyruvate + O2 -> 2 4-hydroxyphenylacetate + 2 CO2  (cytosol)
   Genes: WP_001484458.1

7. 3-Maleylpyruvate cis-trans-isomerase
   Maleylpyruvate <-> 3-Fumarylpyruvate  (cytosol)
   Genes: WP_000861334.1

8. prephenate dehydrogenase, EC 1.3.1.12
   NAD+ + Prephenate -> 3-(4-hydroxyphenyl)pyruvate + CO2 + NADH  (cytosol)
   Genes: 1116033.3.2994_10_23.peg

9. PrephenateNADP+ oxidoreductase(decarboxylating), EC 1.3.1.13
   NADP+ + Prephenate -> 3-(4-hydroxyphenyl)pyruvate + CO2 + NADPH  (cytosol)
   Genes: EC2872000_RS15195

Subsystem: Tyrosine metabolism